guanosine deoxyribonucleotides de novo biosynthesis II in an organism or community that the file does not name
Subsystem of output_orthofinder_from_HS (PaulineGHG/aucomana), a genome-scale metabolic model of an organism or community that the file does not name. It holds 4 reactions and 7 genes.

reaction | equation | compartment | EC | gene rule | PMID
GDPREDUCT-RXN: ribonucleoside-diphosphate reductase | GDP + a reduced thioredoxin => dGDP + an oxidized thioredoxin + H2O | cytosol | - | (SF2703) or (SF2316) or (SF2704) or (SF2317) or (SF2798) | -
DGDPKIN-RXN: nucleoside diphosphate kinase | dGDP + ATP => dGTP + ADP | cytosol | - | SF2564 | -
RXN0-746: anaerobic ribonucleoside-triphosphate reductase | formate + GTP + H+ => dGTP + CO2 + H2O | cytosol | - | SF4252 | -
RXN0-748: ribonucleoside-diphosphate reductase | GDP + a reduced NrdH glutaredoxin-like protein => dGDP + an oxidized NrdH glutaredoxin-like protein + H2O | cytosol | - | (SF2703) or (SF2316) or (SF2704) or (SF2317) or (SF2798) | -

Genes: SF2564, SF2703, SF2316, SF2704, SF2317, SF2798, SF4252